One subsystem of AGORA2 Escherichia coli 97 0246, a genome-scale metabolic model of Escherichia coli 97 0246, version 2.01: 1153 reactions (part 3 of 6).

- cerivastatin-M1-glucuronide [extracellular space] <=> cerivastatin-M1-glucuronide [periplasm]. cerivastatin-M1-glucuronide diffusion extracellular to periplasm, no gene assigned.
- cerivastatin-M1-glucuronide [periplasm] + H+ [periplasm] => cerivastatin-M1-glucuronide [cytosol] + H+ [cytosol]. Glucuronate transport in via proton symport cerivastatin-M1-glucuronide, periplasmatic, no gene assigned.
- cerivastatin-M23-glucuronide [extracellular space] <=> cerivastatin-M23-glucuronide [periplasm]. cerivastatin-M23-glucuronide diffusion extracellular to periplasm, no gene assigned.
- cerivastatin-M23-glucuronide [periplasm] + H+ [periplasm] => cerivastatin-M23-glucuronide [cytosol] + H+ [cytosol]. Glucuronate transport in via proton symport cerivastatin-M23-glucuronide, periplasmatic, no gene assigned.
- Cytidine [extracellular space] <=> Cytidine [periplasm]. Cytidine diffusion extracellular to periplasm, no gene assigned.
- Cytidine [periplasm] + H+ [periplasm] => Cytidine [cytosol] + H+ [cytosol]. cytidine transport in via proton symport, periplasmatic, no gene assigned.
- Cytidine [periplasm] + Sodium [periplasm] => Cytidine [cytosol] + Sodium [cytosol]. Cytidine Transport in via Sodium Symport, periplasmatic, no gene assigned.
- Clonazepam [extracellular space] <=> Clonazepam [periplasm]. Clonazepam diffusion extracellular to periplasm, no gene assigned.
- Deaminated Amiodarone Glucuronide (M14) [extracellular space] <=> Deaminated Amiodarone Glucuronide (M14) [periplasm]. Deaminated Amiodarone Glucuronide (M14) diffusion extracellular to periplasm, no gene assigned.
- Deaminated Amiodarone Glucuronide (M14) [periplasm] + H+ [periplasm] => Deaminated Amiodarone Glucuronide (M14) [cytosol] + H+ [cytosol]. Glucuronate transport in via proton symport Deaminated Amiodarone Glucuronide (M14), periplasmatic, no gene assigned.
- Deaminated Amiodarone (M5) [cytosol] => Deaminated Amiodarone (M5) [periplasm]. beta-glucuronidase reaction product export Deaminated Amiodarone (M5), periplasmatic, no gene assigned.
- Deaminated Amiodarone (M5) [extracellular space] <=> Deaminated Amiodarone (M5) [periplasm]. Deaminated Amiodarone (M5) diffusion extracellular to periplasm, no gene assigned.
- 2-deoxyadenosine [extracellular space] <=> 2-deoxyadenosine [periplasm]. 2-deoxyadenosine diffusion extracellular to periplasm, no gene assigned.
- 2-deoxyadenosine [periplasm] + H+ [periplasm] <=> 2-deoxyadenosine [cytosol] + H+ [cytosol]. deoxyadenosine transport in via proton symport reversible, periplasmatic, no gene assigned.
- Diclofenac Acyl Glucuronide [extracellular space] <=> Diclofenac Acyl Glucuronide [periplasm]. Diclofenac Acyl Glucuronide diffusion extracellular to periplasm, no gene assigned.
- Diclofenac Acyl Glucuronide [periplasm] + H+ [periplasm] => Diclofenac Acyl Glucuronide [cytosol] + H+ [cytosol]. Glucuronate transport in via proton symport Diclofenac Acyl Glucuronide, periplasmatic, no gene assigned.
- Diclofenac [cytosol] => Diclofenac [periplasm]. beta-glucuronidase reaction product export Diclofenac, periplasmatic, no gene assigned.
- Diclofenac [extracellular space] <=> Diclofenac [periplasm]. Diclofenac diffusion extracellular to periplasm, no gene assigned.
- deoxycholic acid [extracellular space] <=> deoxycholic acid [periplasm]. deoxycholic acid diffusion extracellular to periplasm, no gene assigned.
- Deoxycytidine [extracellular space] <=> Deoxycytidine [periplasm]. Deoxycytidine diffusion extracellular to periplasm, no gene assigned.
- Deoxycytidine [periplasm] + H+ [periplasm] <=> Deoxycytidine [cytosol] + H+ [cytosol]. deoxycytidine transport in via proton symport reversible, periplasmatic, no gene assigned.
- Di-N-Desethylamiodarone Glucuronide Conjugate (DDEA_Glc) [extracellular space] <=> Di-N-Desethylamiodarone Glucuronide Conjugate (DDEA_Glc) [periplasm]. Di-N-Desethylamiodarone Glucuronide Conjugate (DDEA_Glc)  diffusion extracellular to periplasm, no gene assigned.
- Di-N-Desethylamiodarone Glucuronide Conjugate (DDEA_Glc) [periplasm] + H+ [periplasm] => Di-N-Desethylamiodarone Glucuronide Conjugate (DDEA_Glc) [cytosol] + H+ [cytosol]. Glucuronate transport in via proton symport Di-N-Desethylamiodarone Glucuronide Conjugate (DDEA_Glc), periplasmatic, no gene assigned.
- Di-N-Desethylamiodarone (DDEA) [cytosol] => Di-N-Desethylamiodarone (DDEA) [periplasm]. beta-glucuronidase reaction product export Di-N-Desethylamiodarone (DDEA), periplasmatic, no gene assigned.
- Di-N-Desethylamiodarone (DDEA) [extracellular space] <=> Di-N-Desethylamiodarone (DDEA) [periplasm]. Di-N-Desethylamiodarone (DDEA)  diffusion extracellular to periplasm, no gene assigned.
- Desmethylastemozole Glucuronide [extracellular space] <=> Desmethylastemozole Glucuronide [periplasm]. Desmethylastemozole Glucuronide diffusion extracellular to periplasm, no gene assigned.
- Desmethylastemozole Glucuronide [periplasm] + H+ [periplasm] => Desmethylastemozole Glucuronide [cytosol] + H+ [cytosol]. Glucuronate transport in via proton symport Desmethylastemozole Glucuronide, periplasmatic, no gene assigned.
- Desmethylastemizole [cytosol] => Desmethylastemizole [periplasm]. beta-glucuronidase reaction product export Desmethylastemizole, periplasmatic, no gene assigned.
- Desmethylastemizole [extracellular space] <=> Desmethylastemizole [periplasm]. Desmethylastemizole diffusion extracellular to periplasm, no gene assigned.
- Gemcitabine [extracellular space] <=> Gemcitabine [periplasm]. Gemcitabine diffusion extracellular to periplasm, no gene assigned.
- Gemcitabine + H2O + H+ => 2,2-Difluorodeoxyuridine + Ammonium in the periplasm. Cytidine Deaminase (Gemcitabine), periplasmatic, no gene assigned.
- 2,2-Difluorodeoxyuridine [extracellular space] <=> 2,2-Difluorodeoxyuridine [periplasm]. 2,2-Difluorodeoxyuridine diffusion extracellular to periplasm, no gene assigned.
- glycochenodeoxycholate [extracellular space] <=> glycochenodeoxycholate [periplasm]. glycochenodeoxycholate diffusion extracellular to periplasm, no gene assigned.
- Deoxyguanosine [extracellular space] <=> Deoxyguanosine [periplasm]. Deoxyguanosine diffusion extracellular to periplasm, no gene assigned.
- Deoxyguanosine [periplasm] + H+ [periplasm] => Deoxyguanosine [cytosol] + H+ [cytosol]. deoxyguanosine transport in via proton symport, periplasmatic, no gene assigned.
- 5,6-Dihydro-5-fluorouracil [extracellular space] <=> 5,6-Dihydro-5-fluorouracil [periplasm]. 5,6-Dihydro-5-fluorouracil diffusion extracellular to periplasm, no gene assigned.
- 5,6-Dihydro-5-fluorouracil [periplasm] <=> 5,6-Dihydro-5-fluorouracil [cytosol]. 5,6-Dihydro 5-Fluoro Uracil Transport via Faciliated Diffusion, periplasmatic, no gene assigned.
- 2,3-dihydroxicinnamic acid [extracellular space] <=> 2,3-dihydroxicinnamic acid [periplasm]. 2,3-dihydroxicinnamic acid diffusion extracellular to periplasm, no gene assigned.
- 2,3-dihydroxicinnamic acid [periplasm] + H+ [periplasm] <=> 2,3-dihydroxicinnamic acid [cytosol] + H+ [cytosol]. 2,3-dihydroxicinnamic acid transport in via proton symport reversible, periplasmatic, no gene assigned.
- 3-(2,3-Dihydroxyphenyl)propanoate [extracellular space] <=> 3-(2,3-Dihydroxyphenyl)propanoate [periplasm]. 3-(2,3-Dihydroxyphenyl)propanoate diffusion extracellular to periplasm, no gene assigned.
- 3-(2,3-Dihydroxyphenyl)propanoate [periplasm] + H+ [periplasm] <=> 3-(2,3-Dihydroxyphenyl)propanoate [cytosol] + H+ [cytosol]. 3-(2,3-Dihydroxyphenyl)propanoate transport in via proton symport reversible, periplasmatic, no gene assigned.
- Digoxin 16-Glucuronide [extracellular space] <=> Digoxin 16-Glucuronide [periplasm]. Digoxin 16-Glucuronide diffusion extracellular to periplasm, no gene assigned.
- Digoxin 16-Glucuronide [periplasm] + H+ [periplasm] => Digoxin 16-Glucuronide [cytosol] + H+ [cytosol]. Glucuronate transport in via proton symport Digoxin 16-Glucuronide, periplasmatic, no gene assigned.
- Digoxin [cytosol] => Digoxin [periplasm]. beta-glucuronidase reaction product export Digoxin, periplasmatic, no gene assigned.
- Digoxin [extracellular space] <=> Digoxin [periplasm]. Digoxin diffusion extracellular to periplasm, no gene assigned.
- Deoxyinosine [extracellular space] <=> Deoxyinosine [periplasm]. Deoxyinosine diffusion extracellular to periplasm, no gene assigned.
- Deoxyinosine [periplasm] + H+ [periplasm] => Deoxyinosine [cytosol] + H+ [cytosol]. deoxyinosine transport in via proton symport, periplasmatic, no gene assigned.
- Deleobuvir Glucuronide [extracellular space] <=> Deleobuvir Glucuronide [periplasm]. Deleobuvir Glucuronide diffusion extracellular to periplasm, no gene assigned.
- Deleobuvir Glucuronide [periplasm] + H+ [periplasm] => Deleobuvir Glucuronide [cytosol] + H+ [cytosol]. Glucuronate transport in via proton symport Deleobuvir Glucuronide, periplasmatic, no gene assigned.
- Deleobuvir [cytosol] => Deleobuvir [periplasm]. beta-glucuronidase reaction product export Deleobuvir, periplasmatic, no gene assigned.
- Deleobuvir [extracellular space] <=> Deleobuvir [periplasm]. Deleobuvir diffusion extracellular to periplasm, no gene assigned.
- Dimethylamine [extracellular space] <=> Dimethylamine [periplasm]. Dimethylamine diffusion extracellular to periplasm, no gene assigned.
- Dimethylamine [periplasm] + H+ [periplasm] <=> Dimethylamine [cytosol] + H+ [cytosol]. Dimethylamine transport via proton symport, reversible, periplasmatic, no gene assigned.
- Dimethyl sulfoxide [extracellular space] <=> Dimethyl sulfoxide [periplasm]. Dimethyl sulfoxide diffusion extracellular to periplasm, no gene assigned.
- Dimethyl sulfide [extracellular space] <=> Dimethyl sulfide [periplasm]. Dimethyl sulfide diffusion extracellular to periplasm, no gene assigned.
- 5-O-Desmethyl Donepezil [cytosol] => 5-O-Desmethyl Donepezil [periplasm]. beta-glucuronidase reaction product export 5-O-Desmethyl Donepezil, periplasmatic, no gene assigned.
- 5-O-Desmethyl Donepezil [extracellular space] <=> 5-O-Desmethyl Donepezil [periplasm]. 5-O-Desmethyl Donepezil diffusion extracellular to periplasm, no gene assigned.
- 6-O-Desmethyldonepezil [cytosol] => 6-O-Desmethyldonepezil [periplasm]. beta-glucuronidase reaction product export 6-O-Desmethyldonepezil, periplasmatic, no gene assigned.
- 6-O-Desmethyldonepezil [extracellular space] <=> 6-O-Desmethyldonepezil [periplasm]. 6-O-Desmethyldonepezil diffusion extracellular to periplasm, no gene assigned.
- Donepezil Metabolite M11 [extracellular space] <=> Donepezil Metabolite M11 [periplasm]. Donepezil Metabolite M11 diffusion extracellular to periplasm, no gene assigned.
- Donepezil Metabolite M11 [periplasm] + H+ [periplasm] => Donepezil Metabolite M11 [cytosol] + H+ [cytosol]. Glucuronate transport in via proton symport Donepezil Metabolite M11, periplasmatic, no gene assigned.
- Donepezil Metabolite M12 [extracellular space] <=> Donepezil Metabolite M12 [periplasm]. Donepezil Metabolite M12 diffusion extracellular to periplasm, no gene assigned.
- Donepezil Metabolite M12 [periplasm] + H+ [periplasm] => Donepezil Metabolite M12 [cytosol] + H+ [cytosol]. Glucuronate transport in via proton symport Donepezil Metabolite M12, periplasmatic, no gene assigned.
- Donepezil Metabolite M13 [extracellular space] <=> Donepezil Metabolite M13 [periplasm]. Donepezil Metabolite M13 diffusion extracellular to periplasm, no gene assigned.
- Donepezil Metabolite M13 [periplasm] + H+ [periplasm] => Donepezil Metabolite M13 [cytosol] + H+ [cytosol]. Glucuronate transport in via proton symport Donepezil Metabolite M13, periplasmatic, no gene assigned.
- Donepezil Metabolite M14 [extracellular space] <=> Donepezil Metabolite M14 [periplasm]. Donepezil Metabolite M14 diffusion extracellular to periplasm, no gene assigned.
- Donepezil Metabolite M14 [periplasm] + H+ [periplasm] => Donepezil Metabolite M14 [cytosol] + H+ [cytosol]. Glucuronate transport in via proton symport Donepezil Metabolite M14, periplasmatic, no gene assigned.
- Donepezil Metabolite M9 [cytosol] => Donepezil Metabolite M9 [periplasm]. beta-glucuronidase reaction product export Donepezil Metabolite M9, periplasmatic, no gene assigned.
- Donepezil Metabolite M9 [extracellular space] <=> Donepezil Metabolite M9 [periplasm]. Donepezil Metabolite M9 diffusion extracellular to periplasm, no gene assigned.
- Etravarine Dihydroxylated Glucuronide [extracellular space] <=> Etravarine Dihydroxylated Glucuronide [periplasm]. Etravarine Dihydroxylated Glucuronide diffusion extracellular to periplasm, no gene assigned.
- Etravarine Dihydroxylated Glucuronide [periplasm] + H+ [periplasm] => Etravarine Dihydroxylated Glucuronide [cytosol] + H+ [cytosol]. Glucuronate transport in via proton symport Etravarine Dihydroxylated Glucuronide, periplasmatic, no gene assigned.
- Etravarine Dihydroxylated (M4, M5, M6) [cytosol] => Etravarine Dihydroxylated (M4, M5, M6) [periplasm]. beta-glucuronidase reaction product export Etravarine Dihydroxylated (M4  M5  M6), periplasmatic, no gene assigned.
- Etravarine Dihydroxylated (M4, M5, M6) [extracellular space] <=> Etravarine Dihydroxylated (M4, M5, M6) [periplasm]. Etravarine Dihydroxylated (M4, M5, M6) diffusion extracellular to periplasm, no gene assigned.
- Dihydroxyvoriconazole Glucuronide [extracellular space] <=> Dihydroxyvoriconazole Glucuronide [periplasm]. Dihydroxyvoriconazole Glucuronide diffusion extracellular to periplasm, no gene assigned.
- Dihydroxyvoriconazole Glucuronide [periplasm] + H+ [periplasm] => Dihydroxyvoriconazole Glucuronide [cytosol] + H+ [cytosol]. Glucuronate transport in via proton symport Dihydroxyvoriconazole Glucuronide, periplasmatic, no gene assigned.
- Dihydroxyvoriconazole [cytosol] => Dihydroxyvoriconazole [periplasm]. beta-glucuronidase reaction product export Dihydroxyvoriconazole, periplasmatic, no gene assigned.
- Dihydroxyvoriconazole [extracellular space] <=> Dihydroxyvoriconazole [periplasm]. Dihydroxyvoriconazole diffusion extracellular to periplasm, no gene assigned.
- 2-deoxy-D-ribose [extracellular space] <=> 2-deoxy-D-ribose [periplasm]. 2-deoxy-D-ribose diffusion extracellular to periplasm, no gene assigned.
- ATP [cytosol] + 2-deoxy-D-ribose [periplasm] + H2O [cytosol] => ADP [cytosol] + 2-deoxy-D-ribose [cytosol] + H+ [cytosol] + phosphate [cytosol]. Deoxyribose transport via ABC system, periplasmatic, no gene assigned.
- Deoxyuridine [extracellular space] <=> Deoxyuridine [periplasm]. Deoxyuridine diffusion extracellular to periplasm, no gene assigned.
- Deoxyuridine [periplasm] + H+ [periplasm] => Deoxyuridine [cytosol] + H+ [cytosol]. deoxyuridine transport in via proton symport, periplasmatic, no gene assigned.
- Dextrorphan O-Glucuronide [extracellular space] <=> Dextrorphan O-Glucuronide [periplasm]. Dextrorphan O-Glucuronide diffusion extracellular to periplasm, no gene assigned.
- Dextrorphan O-Glucuronide [periplasm] + H+ [periplasm] => Dextrorphan O-Glucuronide [cytosol] + H+ [cytosol]. Glucuronate transport in via proton symport Dextrorphan O-Glucuronide, periplasmatic, no gene assigned.
- Dextrorphan [cytosol] => Dextrorphan [periplasm]. beta-glucuronidase reaction product export Dextrorphan, periplasmatic, no gene assigned.
- Dextrorphan [extracellular space] <=> Dextrorphan [periplasm]. Dextrorphan diffusion extracellular to periplasm, no gene assigned.
- Efavirenz Glucuronide [extracellular space] <=> Efavirenz Glucuronide [periplasm]. Efavirenz Glucuronide diffusion extracellular to periplasm, no gene assigned.
- Efavirenz Glucuronide [periplasm] + H+ [periplasm] => Efavirenz Glucuronide [cytosol] + H+ [cytosol]. Glucuronate transport in via proton symport Efavirenz Glucuronide, periplasmatic, no gene assigned.
- Efavirenz [cytosol] => Efavirenz [periplasm]. beta-glucuronidase reaction product export Efavirenz, periplasmatic, no gene assigned.
- Efavirenz [extracellular space] <=> Efavirenz [periplasm]. Efavirenz diffusion extracellular to periplasm, no gene assigned.
- Eltrombopag Glucuronide (M2) [extracellular space] <=> Eltrombopag Glucuronide (M2) [periplasm]. Eltrombopag Glucuronide (M2) diffusion extracellular to periplasm, no gene assigned.
- Eltrombopag Glucuronide (M2) [periplasm] + H+ [periplasm] => Eltrombopag Glucuronide (M2) [cytosol] + H+ [cytosol]. Glucuronate transport in via proton symport Eltrombopag Glucuronide (M2), periplasmatic, no gene assigned.
- Eltrombopag M3 (Glucuronide Conjugate) [extracellular space] <=> Eltrombopag M3 (Glucuronide Conjugate) [periplasm]. Eltrombopag M3 (Glucuronide Conjugate) diffusion extracellular to periplasm, no gene assigned.
- Eltrombopag M3 (Glucuronide Conjugate) [periplasm] + H+ [periplasm] => Eltrombopag M3 (Glucuronide Conjugate) [cytosol] + H+ [cytosol]. Glucuronate transport in via proton symport Eltrombopag M3 (Glucuronide Conjugate), periplasmatic, no gene assigned.
- Eltrombopag M4 (Glucuronide Conjugate) [extracellular space] <=> Eltrombopag M4 (Glucuronide Conjugate) [periplasm]. Eltrombopag M4 (Glucuronide Conjugate) diffusion extracellular to periplasm, no gene assigned.
- Eltrombopag M4 (Glucuronide Conjugate) [periplasm] + H+ [periplasm] => Eltrombopag M4 (Glucuronide Conjugate) [cytosol] + H+ [cytosol]. Glucuronate transport in via proton symport Eltrombopag M4 (Glucuronide Conjugate), periplasmatic, no gene assigned.
- Eltrombopag [cytosol] => Eltrombopag [periplasm]. beta-glucuronidase reaction product export Eltrombopag, periplasmatic, no gene assigned.
- Eltrombopag [extracellular space] <=> Eltrombopag [periplasm]. Eltrombopag diffusion extracellular to periplasm, no gene assigned.
- 17beta-estradiol 3-glucosiduronic acid [extracellular space] <=> 17beta-estradiol 3-glucosiduronic acid [periplasm]. 17beta-estradiol 3-glucosiduronic acid diffusion extracellular to periplasm, no gene assigned.
- 17beta-estradiol 3-glucosiduronic acid [periplasm] + H+ [periplasm] => 17beta-estradiol 3-glucosiduronic acid [cytosol] + H+ [cytosol]. Glucuronate transport in via proton symport estradiol-17-glucuronide, periplasmatic, no gene assigned.
- Estradiol c [cytosol] => Estradiol c [periplasm]. beta-glucuronidase reaction product export estradiol, periplasmatic, no gene assigned.
- Estradiol c [extracellular space] <=> Estradiol c [periplasm]. estradiol diffusion extracellular to periplasm, no gene assigned.
- 16-Glucuronide-estriol [extracellular space] <=> 16-Glucuronide-estriol [periplasm]. 16-Glucuronide-estriol diffusion extracellular to periplasm, no gene assigned.
- 16-Glucuronide-estriol [periplasm] + H+ [periplasm] => 16-Glucuronide-estriol [cytosol] + H+ [cytosol]. Glucuronate transport in via proton symport estriol-16-glucuronide, periplasmatic, no gene assigned.
- Estriol c [cytosol] => Estriol c [periplasm]. beta-glucuronidase reaction product export estriol, periplasmatic, no gene assigned.
- Estriol c [extracellular space] <=> Estriol c [periplasm]. estriol diffusion extracellular to periplasm, no gene assigned.
- estrone 3-glucosiduronic acid [extracellular space] <=> estrone 3-glucosiduronic acid [periplasm]. estrone 3-glucosiduronic acid diffusion extracellular to periplasm, no gene assigned.
- estrone 3-glucosiduronic acid [periplasm] + H+ [periplasm] => estrone 3-glucosiduronic acid [cytosol] + H+ [cytosol]. Glucuronate transport in via proton symport Estrone-3-glucuronide, periplasmatic, no gene assigned.
- Estrone cytosol [extracellular space] <=> Estrone cytosol [periplasm]. estrone diffusion extracellular to periplasm, no gene assigned.
- Estrone cytosol [cytosol] => Estrone cytosol [periplasm]. beta-glucuronidase reaction product export estrone, periplasmatic, no gene assigned.
- Ethanolamine [extracellular space] <=> Ethanolamine [periplasm]. etha[c] diffusion extracellular to periplasm, no gene assigned.
- Ethanolamine [periplasm] + H+ [periplasm] => Ethanolamine [cytosol] + H+ [cytosol]. Ethanolamine transport in via proton symport, periplasmatic, no gene assigned.
- ethanesulfonate [extracellular space] <=> ethanesulfonate [periplasm]. ethanesulfonate diffusion extracellular to periplasm, no gene assigned.
- ATP [cytosol] + ethanesulfonate [periplasm] + H2O [cytosol] => ADP [cytosol] + ethanesulfonate [cytosol] + H+ [cytosol] + phosphate [cytosol]. ethanesulfonate transport via ABC system, periplasmatic, no gene assigned.
- Ethanol [extracellular space] <=> Ethanol [periplasm]. ethanol diffusion extracellular to periplasm, no gene assigned.
- Ethanol [periplasm] + H+ [periplasm] <=> Ethanol [cytosol] + H+ [cytosol]. ethanol reversible transport via proton symport, periplasmatic, no gene assigned.
- Ezetimibe Glucuronide [extracellular space] <=> Ezetimibe Glucuronide [periplasm]. Ezetimibe Glucuronide diffusion extracellular to periplasm, no gene assigned.
- Ezetimibe Glucuronide [periplasm] + H+ [periplasm] => Ezetimibe Glucuronide [cytosol] + H+ [cytosol]. Glucuronate transport in via proton symport Ezetimibe Glucuronide, periplasmatic, no gene assigned.
- Ezetimibe [cytosol] => Ezetimibe [periplasm]. beta-glucuronidase reaction product export Ezetimibe, periplasmatic, no gene assigned.
- Ezetimibe [extracellular space] <=> Ezetimibe [periplasm]. Ezetimibe diffusion extracellular to periplasm, no gene assigned.
- formaldehyde [extracellular space] <=> formaldehyde [periplasm]. formaldehyde diffusion extracellular to periplasm, no gene assigned.
- formaldehyde [periplasm] <=> formaldehyde [cytosol]. Free Diffusion, periplasmatic, no gene assigned.
- 5-Fluorocytosine [extracellular space] <=> 5-Fluorocytosine [periplasm]. 5-Fluorocytosine diffusion extracellular to periplasm, no gene assigned.
- 5-Fluorocytosine [periplasm] <=> 5-Fluorocytosine [cytosol]. 5-fluorocytosine transport via Faciliated Diffusion, periplasmatic, no gene assigned.
- Fe2+ [extracellular space] <=> Fe2+ [periplasm]. Fe2+ diffusion extracellular to periplasm, no gene assigned.
- ATP [cytosol] + Fe2+ [periplasm] + H2O [cytosol] => ADP [cytosol] + Fe2+ [cytosol] + H+ [cytosol] + phosphate [cytosol]. iron (II) transport via ABC system, periplasmatic, no gene assigned.
- Fe3+ [extracellular space] <=> Fe3+ [periplasm]. Fe3+ diffusion extracellular to periplasm, no gene assigned.
- ATP [cytosol] + Fe3+ [periplasm] + H2O [cytosol] => ADP [cytosol] + Fe3+ [cytosol] + H+ [cytosol] + phosphate [cytosol]. iron (III) transport via ABC system, periplasmatic (EC 3.6.3.30), no gene assigned.
- Fe3+ [periplasm] => Fe3+ [cytosol]. iron III transport, periplasmatic, no gene assigned.
- Ferrichrome [extracellular space] <=> Ferrichrome [periplasm]. Ferrichrome diffusion extracellular to periplasm, no gene assigned.
- ATP [cytosol] + Ferrichrome [periplasm] + H2O [cytosol] => ADP [cytosol] + Ferrichrome [cytosol] + H+ [cytosol] + phosphate [cytosol]. Ferrichrome transport via ABC module, periplasmatic (EC 3.6.3.34), no gene assigned.
- Folate [cytosol] => Folate [periplasm]. Folate secretion, periplasmatic, no gene assigned.
- Folate [extracellular space] <=> Folate [periplasm]. Folate diffusion extracellular to periplasm, no gene assigned.
- Formate [extracellular space] <=> Formate [periplasm]. Formate diffusion extracellular to periplasm, no gene assigned.
- Formate [periplasm] + H+ [periplasm] <=> Formate [cytosol] + H+ [cytosol]. formate transport in via proton symport, periplasmatic, no gene assigned.
- D-Fructuronate [extracellular space] <=> D-Fructuronate [periplasm]. D-Fructuronate diffusion extracellular to periplasm, no gene assigned.
- D-Fructuronate [periplasm] + H+ [periplasm] <=> D-Fructuronate [cytosol] + H+ [cytosol]. D-fructuronate transport via proton symport, reversible, periplasmatic, no gene assigned.
- D-Fructose [extracellular space] <=> D-Fructose [periplasm]. D-Fructose diffusion extracellular to periplasm, no gene assigned.
- D-Fructose [periplasm] + Phosphoenolpyruvate [cytosol] => D-Fructose 1-phosphate [cytosol] + Pyruvate [cytosol]. D-fructose transport via PEP:Pyr PTS, periplasmatic, no gene assigned.
- L-Fucose 1-phosphate [extracellular space] <=> L-Fucose 1-phosphate [periplasm]. L-Fucose 1-phosphate diffusion extracellular to periplasm, no gene assigned.
- L-Fucose 1-phosphate [periplasm] + 2 phosphate [cytosol] <=> L-Fucose 1-phosphate [cytosol] + 2 phosphate [periplasm]. Fucose 1-phosphate transport via phosphate antiport, periplasmatic, no gene assigned.
- Fumarate [extracellular space] <=> Fumarate [periplasm]. Fumarate diffusion extracellular to periplasm, no gene assigned.
- Fumarate [periplasm] + 2 H+ [periplasm] => Fumarate [cytosol] + 2 H+ [cytosol]. Fumarate transport via proton symport (2 H), periplasmatic, no gene assigned.
- Fumarate [cytosol] <=> Fumarate [periplasm]. Fumarate transport via diffusion, periplasmatic, no gene assigned.
- Fumarate [periplasm] + H+ [periplasm] => Fumarate [cytosol] + H+ [cytosol]. fumarate irreversible transport via symport, periplasmatic, no gene assigned.
- fluvstatin-glucuronide [extracellular space] <=> fluvstatin-glucuronide [periplasm]. fluvstatin-glucuronide diffusion extracellular to periplasm, no gene assigned.
- fluvstatin-glucuronide [periplasm] + H+ [periplasm] => fluvstatin-glucuronide [cytosol] + H+ [cytosol]. Glucuronate transport in via proton symport fluvstatin-glucuronide, periplasmatic, no gene assigned.
- des-isopropyl-dihydro-fluvastatin-tetranor-glucuronide [extracellular space] <=> des-isopropyl-dihydro-fluvastatin-tetranor-glucuronide [periplasm]. des-isopropyl-dihydro-fluvastatin-tetranor-glucuronide diffusion extracellular to periplasm, no gene assigned.
- des-isopropyl-dihydro-fluvastatin-tetranor-glucuronide [periplasm] + H+ [periplasm] => des-isopropyl-dihydro-fluvastatin-tetranor-glucuronide [cytosol] + H+ [cytosol]. Glucuronate transport in via proton symport des-isopropyl-dihydro-fluvastatin-tetranor-glucuronide, periplasmatic, no gene assigned.
- des-isopropyl-dihydro-fluvastatin-tetranor [cytosol] => des-isopropyl-dihydro-fluvastatin-tetranor [periplasm]. beta-glucuronidase reaction product export des-isopropyl-dihydro-fluvastatin-tetranor, periplasmatic, no gene assigned.
- des-isopropyl-dihydro-fluvastatin-tetranor [extracellular space] <=> des-isopropyl-dihydro-fluvastatin-tetranor [periplasm]. des-isopropyl-dihydro-fluvastatin-tetranor diffusion extracellular to periplasm, no gene assigned.
- fluvastatin [cytosol] => fluvastatin [periplasm]. beta-glucuronidase reaction product export fluvastatin, periplasmatic, no gene assigned.
- fluvastatin [extracellular space] <=> fluvastatin [periplasm]. fluvastatin diffusion extracellular to periplasm, no gene assigned.
- D-Glucose 6-phosphate [extracellular space] <=> D-Glucose 6-phosphate [periplasm]. D-Glucose 6-phosphate diffusion extracellular to periplasm, no gene assigned.
- D-Glucose 6-phosphate [periplasm] + 2 phosphate [cytosol] => D-Glucose 6-phosphate [cytosol] + 2 phosphate [periplasm]. Glucose-6-phosphate transport via phosphate antiport, periplasmatic, no gene assigned.
- D-Galactonate [extracellular space] <=> D-Galactonate [periplasm]. D-Galactonate diffusion extracellular to periplasm, no gene assigned.
- D-Galactonate [periplasm] + H+ [periplasm] <=> D-Galactonate [cytosol] + H+ [cytosol]. D-galactonate transport via proton symport, reversible, periplasmatic, no gene assigned.
- D-Galactarate [extracellular space] <=> D-Galactarate [periplasm]. D-Galactarate diffusion extracellular to periplasm, no gene assigned.
- D-Galactarate [periplasm] + H+ [periplasm] <=> D-Galactarate [cytosol] + H+ [cytosol]. galactarate transport in via proton symport, periplasmatic, no gene assigned.
- galactitol [extracellular space] <=> galactitol [periplasm]. galactitol diffusion extracellular to periplasm, no gene assigned.
- galactitol [periplasm] + Phosphoenolpyruvate [cytosol] => Galactitol 1-phosphate [cytosol] + Pyruvate [cytosol]. Galactitol transport via PEP:Pyr PTS, periplasmatic, no gene assigned.
- D-Galacturonate [cytosol] + H+ [cytosol] <=> D-Galacturonate [periplasm] + H+ [periplasm]. galacturonate transport in via proton symport, periplasmatic, no gene assigned.
- D-Galacturonate [extracellular space] <=> D-Galacturonate [periplasm]. D-Galacturonate diffusion extracellular to periplasm, no gene assigned.
- D-Galactose [extracellular space] <=> D-Galactose [periplasm]. D-Galactose diffusion extracellular to periplasm, no gene assigned.
- ATP [cytosol] + D-Galactose [periplasm] + H2O [cytosol] => ADP [cytosol] + D-Galactose [cytosol] + H+ [cytosol] + phosphate [cytosol]. D-galactose transport via ABC system, periplasmatic (EC 3.6.3.17), no gene assigned.
- D-Galactose [periplasm] <=> D-Galactose [cytosol]. Galactose Transport (Uniport), periplasmatic, no gene assigned.
- D-Galactose [periplasm] + 2 H+ [periplasm] => D-Galactose [cytosol] + 2 H+ [cytosol]. D-Galactose Transport via Proton Symport, periplasmatic, no gene assigned.
- D-Glucosamine [extracellular space] <=> D-Glucosamine [periplasm]. D-Glucosamine diffusion extracellular to periplasm, no gene assigned.
- D-Glucosamine [periplasm] + Phosphoenolpyruvate [cytosol] => D-Glucosamine 6-phosphate [cytosol] + Pyruvate [cytosol]. D-glucosamine transport via PEP:Pyr PTS, periplasmatic, no gene assigned.
- gamma-butyrobetaine [cytosol] => gamma-butyrobetaine [periplasm]. gamma-butyrobetaine transport, periplasmatic, no gene assigned.
- glycocholate [extracellular space] <=> glycocholate [periplasm]. Glycocholate diffusion extracellular to periplasm, no gene assigned.
- glucuronide-conjugate of 3-methoxy-acetaminophen [extracellular space] <=> glucuronide-conjugate of 3-methoxy-acetaminophen [periplasm]. glucuronide-conjugate of 3-methoxy-acetaminophen diffusion extracellular to periplasm, no gene assigned.
- glucuronide-conjugate of 3-methoxy-acetaminophen [periplasm] + H+ [periplasm] => glucuronide-conjugate of 3-methoxy-acetaminophen [cytosol] + H+ [cytosol]. Glucuronate transport in via proton symport glucuronide-conjugate of 3-methoxy-acetaminophen, periplasmatic, no gene assigned.
- D-gluconate [extracellular space] <=> D-gluconate [periplasm]. D-gluconate diffusion extracellular to periplasm, no gene assigned.
- D-gluconate [periplasm] + H+ [periplasm] <=> D-gluconate [cytosol] + H+ [cytosol]. D-gluconate transport via proton symport, reversible, periplasmatic, no gene assigned.
- D-glucarate(2-) [extracellular space] <=> D-glucarate(2-) [periplasm]. D-glucarate(2-) diffusion extracellular to periplasm, no gene assigned.
- D-glucarate(2-) [periplasm] + H+ [periplasm] <=> D-glucarate(2-) [cytosol] + H+ [cytosol]. glucarate transport in via proton symport, periplasmatic, no gene assigned.
- D-glucuronate [extracellular space] <=> D-glucuronate [periplasm]. D-glucuronate diffusion extracellular to periplasm, no gene assigned.
- D-glucuronate [periplasm] + H+ [periplasm] <=> D-glucuronate [cytosol] + H+ [cytosol]. glucuronate transport in via proton symport, periplasmatic, no gene assigned.
- D-glucose [extracellular space] <=> D-glucose [periplasm]. D-glucose diffusion extracellular to periplasm, no gene assigned.
- ATP [cytosol] + D-glucose [periplasm] + H2O [cytosol] => ADP [cytosol] + D-glucose [cytosol] + H+ [cytosol] + phosphate [cytosol]. D-glucose transport via ABC system, periplasmatic (EC 3.6.3.17), no gene assigned.
- D-glucose [periplasm] + Phosphoenolpyruvate [cytosol] => D-Glucose 6-phosphate [cytosol] + Pyruvate [cytosol]. D-glucose transport via PEP:Pyr PTS, periplasmatic, no gene assigned.
- L-glutamine [extracellular space] <=> L-glutamine [periplasm]. L-glutamine diffusion extracellular to periplasm, no gene assigned.
- ATP [cytosol] + L-glutamine [periplasm] + H2O [cytosol] => ADP [cytosol] + L-glutamine [cytosol] + H+ [cytosol] + phosphate [cytosol]. L-glutamine transport via ABC system, periplasmatic (EC 3.6.3.21), no gene assigned.
- L-glutamine [periplasm] + H+ [periplasm] <=> L-glutamine [cytosol] + H+ [cytosol]. L-glutamine reversible transport via proton symport, periplasmatic, no gene assigned.
- Galantamine Glucuronide [extracellular space] <=> Galantamine Glucuronide [periplasm]. Galantamine Glucuronide diffusion extracellular to periplasm, no gene assigned.
- Galantamine Glucuronide [periplasm] + H+ [periplasm] => Galantamine Glucuronide [cytosol] + H+ [cytosol]. Glucuronate transport in via proton symport Galantamine Glucuronide, periplasmatic, no gene assigned.
- Galantamine [cytosol] => Galantamine [periplasm]. beta-glucuronidase reaction product export Galantamine, periplasmatic, no gene assigned.
- Galantamine [extracellular space] <=> Galantamine [periplasm]. Galantamine diffusion extracellular to periplasm, no gene assigned.
- L-glutamate [extracellular space] <=> L-glutamate [periplasm]. L-glutamate diffusion extracellular to periplasm, no gene assigned.
- ATP [cytosol] + L-glutamate [periplasm] + H2O [cytosol] => ADP [cytosol] + L-glutamate [cytosol] + H+ [cytosol] + phosphate [cytosol]. L-glutamate transport via ABC system, periplasmatic (EC 3.6.3.21), no gene assigned.
- L-glutamate [periplasm] + H+ [periplasm] => L-glutamate [cytosol] + H+ [cytosol]. L-glutamate transport in via proton symport, periplasmatic, no gene assigned.
- L-glutamate [periplasm] + Sodium [periplasm] => L-glutamate [cytosol] + Sodium [cytosol]. Major Facilitator (Mfs) Tcdb:2.A.18.6.3, periplasmatic, no gene assigned.
- Glycyl-L-asparagine [extracellular space] <=> Glycyl-L-asparagine [periplasm]. Glycyl-L-asparagine diffusion extracellular to periplasm, no gene assigned.
- ATP [cytosol] + Glycyl-L-asparagine [periplasm] + H2O [cytosol] => ADP [cytosol] + Glycyl-L-asparagine [cytosol] + H+ [cytosol] + phosphate [cytosol]. Glycyl-L-asparagine transport via ABC system, periplasmatic, no gene assigned.
- Glycyl-L-aspartate [extracellular space] <=> Glycyl-L-aspartate [periplasm]. Glycyl-L-aspartate diffusion extracellular to periplasm, no gene assigned.
- ATP [cytosol] + Glycyl-L-aspartate [periplasm] + H2O [cytosol] => ADP [cytosol] + Glycyl-L-aspartate [cytosol] + H+ [cytosol] + phosphate [cytosol]. Glycyl-L-aspartate transport via ABC system, periplasmatic, no gene assigned.

Subsystem: Transport, periplasmatic